698958.3 (emmamglass/bacterialvaginosis_interactions): Galactose metabolism
Organism: Gardnerella pickettii 00703Bmash
5 reactions and 9 genes.
The model file names no subsystems; reactions are grouped by the subsystem or pathway that their identifiers have in BiGG, VMH, KEGG or MetaCyc, so a group may be only a fragment of its pathway.
Identifiers like gwc:GWCH70_0704 are KEGG genes, often of other species, which seem to stand in for this genome's matching genes.

1. Sucrose Alpha-Glucohydrolase (rxn33488_c), EC 3.2.1.10, 3.2.1.20, 3.2.1.26
   Sucrose + H2O ⇌ D-Fructose + ALPHA-D-GLUCOSE  (cytosol)
   Genes: gwc:GWCH70_0704 or gvh:HMPREF9231_0082

2. Lactose galactohydrolase (rxn35560_c), EC 3.2.1.108
   beta-Lactose + H2O ⇌ beta D-Galactose + ALPHA-D-GLUCOSE  (cytosol)
   Genes: lrs:PX52LOC_03356 or nao:Y958_30200

3. UDPglucose:alpha-D-galactose-1-phosphate uridylyltransferase (rxn00701_c), EC 2.7.7.12
   D-Galactose 1-phosphate + UDP-glucose ⇌ UDP-galactose + Glucose-1-phosphate  (cytosol)
   Genes: gvg:HMPREF0421_21097

4. UDP-D-galactopyranose furanomutase (rxn00358_c), EC 5.4.99.9
   UDP-galactose ⇌ UDP-D-galacto-1,4-furanose  (cytosol)
   Genes: lacy:A4V08_23345 or gvg:HMPREF0421_20414

5. 4-epimerase (rxn38829_c), EC 5.1.3.2
   UDP-glucose ⇌ UDP-galactose  (cytosol)
   Genes: gva:HMPREF0424_1119 or con:TQ29_09885

Genes: lacy:A4V08_23345, gvg:HMPREF0421_20414, gwc:GWCH70_0704, gvh:HMPREF9231_0082, lrs:PX52LOC_03356, nao:Y958_30200, gvg:HMPREF0421_21097, gva:HMPREF0424_1119, con:TQ29_09885